. (ModelSEED/MicrobiomeNotebooks): biotin biosynthesis I
Organism: an organism or community that the file does not name
8 reactions and 6 genes.
The model file names no subsystems; reactions are grouped by the subsystem or pathway that their identifiers have in BiGG, VMH, KEGG or MetaCyc, so a group may be only a fragment of its pathway.

1. 3-oxo-glutaryl-[acp] methyl ester synthase (rxn47768_c0)
   Malonyl-acyl-carrierprotein- + Malonyl-acp-methyl-ester <=> CO2 + ACP + 3-Ketoglutaryl-ACP-methyl-ester  (cytosol)
   Genes: DDCNLE_13485

2. 3-oxo-glutaryl-[acp] methyl ester reductase (rxn21857_c0), EC 1.1.1.100
   NADPH + H+ + 3-Ketoglutaryl-ACP-methyl-ester <=> NADP + 3-Hydroxyglutaryl-ACP-methyl-ester  (cytosol)
   Genes: DDCNLE_13490

3. RXN-11477 (rxn21858_c0), EC 4.2.1.59
   3-Hydroxyglutaryl-ACP-methyl-ester => H2O + Enoylglutaryl-ACP-methyl-esters  (cytosol)
   Genes: DDCNLE_13475

4. RXN-11478 (rxn21859_c0), EC 1.3.1.10
   NADPH + H+ + Enoylglutaryl-ACP-methyl-esters <=> NADP + Glutaryl-ACP-methyl-esters  (cytosol)
   Genes: DDCNLE_08045

5. 3-oxo-pimeloyl-[acp] methyl ester reductase (rxn21861_c0), EC 1.1.1.100
   NADPH + H+ + 3-Ketopimeloyl-ACP-methyl-esters <=> NADP + 3-hydroxypimeloyl-ACP-methyl-esters  (cytosol)
   Genes: DDCNLE_13490 or DDCNLE_13490

6. RXN-11481 (rxn21862_c0), EC 4.2.1.59
   3-hydroxypimeloyl-ACP-methyl-esters => H2O + Enoylpimeloyl-ACP-methyl-esters  (cytosol)
   Genes: DDCNLE_13475

7. RXN-11482 (rxn21863_c0), EC 1.3.1.10
   NADPH + H+ + Enoylpimeloyl-ACP-methyl-esters <=> NADP + O-[S-(6-methoxycarbonylhexanoyl)pantetheine-4'-phosphoryl]-L-serine(1-) residue  (cytosol)
   Genes: DDCNLE_08045

8. biotin synthase (rxn17731_c0), EC 2.8.1.6
   2 S-Adenosyl-L-methionine + L-Cysteine + Dethiobiotin => L-Alanine + 2 L-Methionine + BIOT + 2 5'-Deoxyadenosine  (cytosol)
   Genes: DDCNLE_07045 or DDCNLE_08885